A KEGG organism pathway
Organism: Comamonas antarctica (Prokaryotes > Bacteria > Betaproteobacteria > Comamonas)
The steps and any description are KEGG's general ones. This genome's genes are matched to them by orthology.

Reaction sequence 1:
1. ADP => dADP. dADP + Thioredoxin disulfide + H2O <=> Thioredoxin + ADP (R02017, EC 1.17.4.1). Catalysed by ribonucleoside-diphosphate reductase alpha chain: HUK68_02470; ribonucleoside-diphosphate reductase beta chain: HUK68_02465.
2. dADP <=> dATP. ATP + dADP <=> ADP + dATP (R01137, EC 2.7.4.6). Catalysed by nucleoside-diphosphate kinase: ndk (HUK68_13675).
3. New starting compound: GDP => dGDP. dGDP + Thioredoxin disulfide + H2O <=> GDP + Thioredoxin (R02019, EC 1.17.4.1). Catalysed by ribonucleoside-diphosphate reductase alpha chain: HUK68_02470; ribonucleoside-diphosphate reductase beta chain: HUK68_02465.
4. dGDP <=> dGTP. ATP + dGDP <=> ADP + dGTP (R01857, EC 2.7.4.6). Catalysed by nucleoside-diphosphate kinase: ndk.
5. New starting compound: CDP => dCDP. dCDP + Thioredoxin disulfide + H2O <=> Thioredoxin + CDP (R02024, EC 1.17.4.1). Catalysed by ribonucleoside-diphosphate reductase alpha chain: HUK68_02470; ribonucleoside-diphosphate reductase beta chain: HUK68_02465.
6. dCDP <=> dCTP. ATP + dCDP <=> ADP + dCTP (R02326, EC 2.7.4.6). Catalysed by nucleoside-diphosphate kinase: ndk.
7. New starting compound: UDP <=> dUDP. dUDP + Thioredoxin disulfide + H2O <=> Thioredoxin + UDP (R02018, EC 1.17.4.1). Catalysed by ribonucleoside-diphosphate reductase alpha chain: HUK68_02470; ribonucleoside-diphosphate reductase beta chain: HUK68_02465.
8. dUDP <=> dUTP. ATP + dUDP <=> ADP + dUTP (R02331, EC 2.7.4.6). Catalysed by nucleoside-diphosphate kinase: ndk.

Reaction sequence 2:
1. UDP <=> dUDP. Reaction R02018 (HUK68_02470, HUK68_02465), as in step 7 of reaction sequence 1.
2. dUDP <=> dUTP. Reaction R02331 (ndk), as in step 8 of reaction sequence 1.
3. dUTP => dUMP. dUTP + H2O <=> dUMP + Diphosphate (R02100, EC 3.6.1.23). Catalysed by dUTP diphosphatase: dut (HUK68_14000).
4. dUMP => dTMP. dUMP + 5,10-Methylenetetrahydrofolate <=> Dihydrofolate + dTMP (R02101, EC 2.1.1.45). Catalysed by thymidylate synthase: HUK68_13285. Alternatively: 5,10-Methylenetetrahydrofolate + dUMP + NADPH + H+ <=> Tetrahydrofolate + dTMP + NADP+ (R06613, EC 2.1.1.148). Catalysed by thymidylate synthase (FAD): thyX (HUK68_18495).
5. dTMP => dTDP. ATP + dTMP <=> ADP + dTDP (R02094, EC 2.7.4.9). Catalysed by dTMP kinase: HUK68_08415.
6. dTDP <=> dTTP. ATP + dTDP <=> ADP + dTTP (R02093, EC 2.7.4.6). Catalysed by nucleoside-diphosphate kinase: ndk.

Reaction sequence 3:
1. IMP => Xanthosine 5'-phosphate. IMP + NAD+ + H2O <=> Xanthosine 5'-phosphate + NADH + H+ (R01130, EC 1.1.1.205). Catalysed by IMP dehydrogenase: guaB (HUK68_07345).
2. Xanthosine 5'-phosphate => GMP. ATP + Xanthosine 5'-phosphate + Ammonia <=> AMP + Diphosphate + GMP (R01230, EC 6.3.5.2). Catalysed by GMP synthase (glutamine-hydrolysing): guaA (HUK68_07350). Alternatively: ATP + Xanthosine 5'-phosphate + L-Glutamine + H2O <=> AMP + Diphosphate + GMP + L-Glutamate (R01231, EC 6.3.5.2). Catalysed by GMP synthase (glutamine-hydrolysing): guaA.
3. GMP <=> GDP. ATP + GMP <=> ADP + GDP (R00332, EC 2.7.4.8). Catalysed by guanylate kinase: gmk (HUK68_03920).
4. GDP <=> GTP. ATP + GDP <=> ADP + GTP (R00330, EC 2.7.4.6). Catalysed by nucleoside-diphosphate kinase: ndk.

Reaction sequence 4:
1. UMP <=> UDP. ATP + UMP <=> ADP + UDP (R00158, EC 2.7.4.22). Catalysed by uridylate kinase: HUK68_13120.
2. UDP <=> UTP. ATP + UDP <=> ADP + UTP (R00156, EC 2.7.4.6). Catalysed by nucleoside-diphosphate kinase: ndk.
3. UTP => CTP. ATP + UTP + Ammonia <=> ADP + Orthophosphate + CTP (R00571, EC 6.3.4.2). Catalysed by CTP synthase: HUK68_14015. Alternatively: ATP + UTP + L-Glutamine + H2O <=> ADP + Orthophosphate + CTP + L-Glutamate (R00573, EC 6.3.4.2). Catalysed by CTP synthase: HUK68_14015.
4. CTP <=> CDP. ATP + CDP <=> ADP + CTP (R00570, EC 2.7.4.6). Catalysed by nucleoside-diphosphate kinase: ndk.

Reaction sequence 5 (genes listed for only part of it):
1. AMP => IMP. Reaction R00181. No gene is listed for this step.
2. IMP => Inosine. IMP + H2O <=> Inosine + Orthophosphate (R01126, EC 3.1.3.5). Catalysed by 5'-nucleotidase: HUK68_16345; 5'/3'-nucleotidase: surE (HUK68_13705); 5'-nucleotidase / UDP-sugar diphosphatase: HUK68_11555.
3. From the substrate of step 1: AMP => Adenosine. AMP + H2O <=> Adenosine + Orthophosphate (R00183, EC 3.1.3.5). Catalysed by 5'-nucleotidase: HUK68_16345; 5'/3'-nucleotidase: surE; 5'-nucleotidase / UDP-sugar diphosphatase: HUK68_11555.
4. Adenosine => Inosine. Adenosine + H2O <=> Inosine + Ammonia (R01560, EC 3.5.4.4). Catalysed by purine-nucleoside/S-methyl-5'-thioadenosine phosphorylase / adenosine deaminase: HUK68_09565.
5. Inosine <=> Hypoxanthine. Inosine + Orthophosphate <=> Hypoxanthine + alpha-D-Ribose 1-phosphate (R01863, EC 2.4.2.1). Catalysed by purine-nucleoside/S-methyl-5'-thioadenosine phosphorylase / adenosine deaminase: HUK68_09565; purine/pyrimidine-nucleoside phosphorylase: HUK68_07435.
6. Hypoxanthine => Xanthine. Hypoxanthine + NAD+ + H2O <=> Xanthine + NADH + H+ (R01768, EC 1.17.1.4). Catalysed by xanthine dehydrogenase YagR molybdenum-binding subunit: HUK68_20375; xanthine dehydrogenase YagS FAD-binding subunit: HUK68_20370; xanthine dehydrogenase FAD-binding subunit: HUK68_09315; xanthine dehydrogenase small subunit: xdhA (HUK68_04950); xanthine dehydrogenase large subunit: xdhB (HUK68_04945); xanthine dehydrogenase YagT iron-sulfur-binding subunit: paoA (HUK68_20365).
7. Xanthine => Urate. Xanthine + NAD+ + H2O <=> Urate + NADH + H+ (R02103, EC 1.17.1.4). Catalysed by xanthine dehydrogenase YagR molybdenum-binding subunit: HUK68_20375; xanthine dehydrogenase YagS FAD-binding subunit: HUK68_20370; xanthine dehydrogenase FAD-binding subunit: HUK68_09315; xanthine dehydrogenase small subunit: xdhA; xanthine dehydrogenase large subunit: xdhB; xanthine dehydrogenase YagT iron-sulfur-binding subunit: paoA.

Reaction sequence 6:
1. IMP => N6-(1,2-Dicarboxyethyl)-AMP. GTP + IMP + L-Aspartate <=> GDP + Orthophosphate + N6-(1,2-Dicarboxyethyl)-AMP (R01135, EC 6.3.4.4). Catalysed by adenylosuccinate synthase: HUK68_13605.
2. N6-(1,2-Dicarboxyethyl)-AMP => AMP. N6-(1,2-Dicarboxyethyl)-AMP <=> Fumarate + AMP (R01083, EC 4.3.2.2). Catalysed by adenylosuccinate lyase: purB (HUK68_00445).
3. AMP <=> ADP. ATP + AMP <=> 2 ADP (R00127, EC 2.7.4.3). Catalysed by adenylate kinase: adk (HUK68_08590).
4. ADP <=> ATP. ATP + NDP <=> ADP + Nucleoside triphosphate (R00331, EC 2.7.4.6). Catalysed by nucleoside-diphosphate kinase: ndk.

Reaction sequence 7:
1. GMP => Guanosine. GMP + H2O <=> Guanosine + Orthophosphate (R01227, EC 3.1.3.5). Catalysed by 5'-nucleotidase: HUK68_16345; 5'/3'-nucleotidase: surE; 5'-nucleotidase / UDP-sugar diphosphatase: HUK68_11555.
2. Guanosine <=> Guanine. Guanosine + Orthophosphate <=> Guanine + alpha-D-Ribose 1-phosphate (R02147, EC 2.4.2.1). Catalysed by purine-nucleoside/S-methyl-5'-thioadenosine phosphorylase / adenosine deaminase: HUK68_09565; purine/pyrimidine-nucleoside phosphorylase: HUK68_07435.
3. Guanine => Xanthine. Guanine + H2O <=> Xanthine + Ammonia (R01676, EC 3.5.4.3). Catalysed by guanine deaminase: guaD (HUK68_05000), guaD (HUK68_06470).
4. Xanthine => Urate. Reaction R02103 (HUK68_20375, HUK68_20370, HUK68_09315, xdhA, xdhB, paoA), as in step 7 of reaction sequence 5.

Further reactions:
- AMP => Adenine. AMP + H2O <=> Adenine + D-Ribose 5-phosphate (R00182, EC 3.2.2.4). Catalysed by AMP nucleosidase: HUK68_01645.
- Adenine <=> AMP. AMP + Diphosphate <=> Adenine + 5-Phospho-alpha-D-ribose 1-diphosphate (R00190, EC 2.4.2.7). Catalysed by adenine phosphoribosyltransferase: HUK68_00070.
- Adenine => Hypoxanthine. Adenine + H2O <=> Hypoxanthine + Ammonia (R01244, EC 3.5.4.2). Catalysed by adenine deaminase: HUK68_04985.
- GMP => IMP. IMP + Ammonia + NADP+ <=> GMP + NADPH + H+ (R01134, EC 1.7.1.7). Catalysed by GMP reductase: HUK68_14905.
- dGTP => Deoxyguanosine. dGTP + H2O <=> Deoxyguanosine + Triphosphate (R01856, EC 3.1.5.1). Catalysed by dGTPase: HUK68_16010, dgt (HUK68_18565).
- dGMP => Deoxyguanosine. dGMP + H2O <=> Deoxyguanosine + Orthophosphate (R01968, EC 3.1.3.5). Catalysed by 5'-nucleotidase: HUK68_16345; 5'/3'-nucleotidase: surE; 5'-nucleotidase / UDP-sugar diphosphatase: HUK68_11555.
- dGMP <=> dGDP. ATP + dGMP <=> ADP + dGDP (R02090, EC 2.7.4.8). Catalysed by guanylate kinase: gmk.
- Cytosine => Uracil. Cytosine + H2O <=> Uracil + Ammonia (R00974, EC 3.5.4.1). Catalysed by cytosine/creatinine deaminase: HUK68_13790.
- Uracil => UMP. UMP + Diphosphate <=> Uracil + 5-Phospho-alpha-D-ribose 1-diphosphate (R00966, EC 2.4.2.9). Catalysed by uracil phosphoribosyltransferase: upp (HUK68_09910); pyrimidine operon attenuation protein / uracil phosphoribosyltransferase: pyrR (HUK68_03275).
- UMP => Uridine. UMP + H2O <=> Uridine + Orthophosphate (R00963, EC 3.1.3.5). Catalysed by 5'-nucleotidase: HUK68_16345; 5'/3'-nucleotidase: surE; 5'-nucleotidase / UDP-sugar diphosphatase: HUK68_11555.
- Uridine <=> Uracil. Uridine + Orthophosphate <=> Uracil + alpha-D-Ribose 1-phosphate (R01876, EC 2.4.2.2). Catalysed by purine/pyrimidine-nucleoside phosphorylase: HUK68_07435.
- CMP => Cytidine. CMP + H2O <=> Cytidine + Orthophosphate (R00511, EC 3.1.3.5). Catalysed by 5'-nucleotidase: HUK68_16345; 5'/3'-nucleotidase: surE; 5'-nucleotidase / UDP-sugar diphosphatase: HUK68_11555.
- Cytidine <=> Cytosine. Cytidine + Orthophosphate <=> Cytosine + alpha-D-Ribose 1-phosphate (R02296, EC 2.4.2.2). Catalysed by purine/pyrimidine-nucleoside phosphorylase: HUK68_07435.
- dUMP => dUDP. ATP + dUMP <=> ADP + dUDP (R02098, EC 2.7.4.9). Catalysed by dTMP kinase: HUK68_08415.
- dUMP => Deoxyuridine. dUMP + H2O <=> Deoxyuridine + Orthophosphate (R02102, EC 3.1.3.5). Catalysed by 5'-nucleotidase: HUK68_16345; 5'/3'-nucleotidase: surE; 5'-nucleotidase / UDP-sugar diphosphatase: HUK68_11555.
- dCMP => Deoxycytidine. dCMP + H2O <=> Deoxycytidine + Orthophosphate (R01664, EC 3.1.3.5). Catalysed by 5'-nucleotidase: HUK68_16345; 5'/3'-nucleotidase: surE; 5'-nucleotidase / UDP-sugar diphosphatase: HUK68_11555.
- dCTP => dUTP. dCTP + H2O <=> dUTP + Ammonia (R02325, EC 3.5.4.13). Catalysed by dCTP deaminase: HUK68_05005.
- dTMP => Thymidine. dTMP + H2O <=> Thymidine + Orthophosphate (R01569, EC 3.1.3.5). Catalysed by 5'-nucleotidase: HUK68_16345; 5'/3'-nucleotidase: surE; 5'-nucleotidase / UDP-sugar diphosphatase: HUK68_11555.
- Thymidine <=> Thymine. Thymidine + Orthophosphate <=> Thymine + 2-Deoxy-D-ribose 1-phosphate (R01570, EC 2.4.2.2). Catalysed by purine/pyrimidine-nucleoside phosphorylase: HUK68_07435.
- dTTP => dTMP. dTTP + H2O <=> dTMP + Diphosphate (R11323, EC 3.6.1.-). Catalysed by nucleoside triphosphate pyrophosphatase: maf (HUK68_09855).
- Adenosine <=> AMP. ATP + Adenosine <=> ADP + AMP (R00185, EC 2.7.1.20). Catalysed by adenosine kinase: HUK68_02450.
- Adenosine <=> Adenine. Adenosine + Orthophosphate <=> Adenine + alpha-D-Ribose 1-phosphate (R01561, EC 2.4.2.1). Catalysed by purine-nucleoside/S-methyl-5'-thioadenosine phosphorylase / adenosine deaminase: HUK68_09565; purine/pyrimidine-nucleoside phosphorylase: HUK68_07435.
- Xanthosine 5'-phosphate => Xanthosine. Xanthosine 5'-phosphate + H2O <=> Xanthosine + Orthophosphate (R02719, EC 3.1.3.5). Catalysed by 5'-nucleotidase: HUK68_16345; 5'/3'-nucleotidase: surE; 5'-nucleotidase / UDP-sugar diphosphatase: HUK68_11555.
- Xanthosine <=> Xanthine. Xanthosine + Orthophosphate <=> Xanthine + alpha-D-Ribose 1-phosphate (R02297, EC 2.4.2.1). Catalysed by purine/pyrimidine-nucleoside phosphorylase: HUK68_07435.
- UTP => UMP. UTP + H2O <=> UMP + Diphosphate (R00662, EC 3.6.1.-). Catalysed by nucleoside triphosphate pyrophosphatase: maf; UTP pyrophosphatase: HUK68_12405.
- CTP => CMP. CTP + H2O <=> CMP + Diphosphate (R00515, EC 3.6.1.-). Catalysed by nucleoside triphosphate pyrophosphatase: maf.
- XTP => Xanthosine 5'-phosphate. XTP + H2O <=> Xanthosine 5'-phosphate + Diphosphate (R02720, EC 3.6.1.66). Catalysed by XTP/dITP diphosphohydrolase: HUK68_03940.
- dIDP <=> dITP. ATP + dIDP <=> ADP + dITP (R03530, EC 2.7.4.6). Catalysed by nucleoside-diphosphate kinase: ndk.
- dITP => 2'-Deoxyinosine 5'-phosphate. dITP + H2O <=> 2'-Deoxyinosine 5'-phosphate + Diphosphate (R03531, EC 3.6.1.66). Catalysed by XTP/dITP diphosphohydrolase: HUK68_03940.
- 2'-Deoxyinosine 5'-phosphate => Deoxyinosine. 2'-Deoxyinosine 5'-phosphate + H2O <=> Deoxyinosine + Orthophosphate (R12958, EC 3.1.3.5). Catalysed by 5'-nucleotidase: HUK68_16345; 5'/3'-nucleotidase: surE; 5'-nucleotidase / UDP-sugar diphosphatase: HUK68_11555.
- IDP <=> ITP. ATP + IDP <=> ADP + ITP (R00722, EC 2.7.4.6). Catalysed by nucleoside-diphosphate kinase: ndk.
- dAMP <=> dADP. ATP + dAMP <=> ADP + dADP (R01547, EC 2.7.4.3). Catalysed by adenylate kinase: adk.
- dAMP => Deoxyadenosine. dAMP + H2O <=> Deoxyadenosine + Orthophosphate (R02088, EC 3.1.3.5). Catalysed by 5'-nucleotidase: HUK68_16345; 5'/3'-nucleotidase: surE; 5'-nucleotidase / UDP-sugar diphosphatase: HUK68_11555.

This pathway is Nucleotide metabolism - Comamonas antarctica.
KEGG pathway aant01232
Class: Pathway map

Modules complete in this genome:
- Adenine ribonucleotide biosynthesis, IMP => ADP,ATP (M00049)
- Guanine ribonucleotide biosynthesis, IMP => GDP,GTP (M00050)
- Pyrimidine ribonucleotide biosynthesis, UMP => UDP/UTP,CDP/CTP (M00052)
- Deoxyribonucleotide biosynthesis, ADP/GDP/CDP/UDP => dATP/dGTP/dCTP/dUTP (M00053)
- Pyrimidine deoxyribonucleotide biosynthesis, UDP => dTTP (M00938)
- Guanine ribonucleotide degradation, GMP => Urate (M00959)
- Adenine ribonucleotide degradation, AMP => Urate (M00958)
